One subsystem of simpleRev_recon3 (sysbiolux/ISB705MetabolicNetworkModeling), a genome-scale metabolic model of Homo sapiens: 26 reactions and 46 genes.

1. Quinine 3-Monooxygenase, EC 1.14.13.67
   Oxygen + H+ + NADPH + Estrone → H2O + NADP+ + 2-Hydroxyestrone  (cytosol)
   Evidence: PMID 1449532, 9380738

2. Catechol O-Methyltransferase, EC 2.1.1.6
   S-Adenosyl-L-Methionine + 2-Hydroxyestrone → H+ + S-Adenosyl-L-Homocysteine + 2-Methoxyestrone  (cytosol)
   Evidence: PMID 11559542, 9380738

3. Quinine 3-Monooxygenase, EC 1.14.13.67
   Oxygen + H+ + NADPH + Estradiol → H2O + NADP+ + 4-Hydroxyestradiol  (cytosol)
   Evidence: PMID 1449532, 9380738

4. Peroxidase, EC 1.11.1.7, 1.11.1.8, 1.11.2.2
   2 H2O + 17Beta-Estradiol-3,4-Semiquinone ⇌ Hydrogen Peroxide + 4-Hydroxyestradiol  (cytosol)
   Genes: MPO or TPO or PRDX6 or LPO or EPX

5. Unspecific Monooxygenase, EC 1.14.14.1
   Oxygen + H+ + NADPH + Estrone → H2O + NADP+ + 16Alpha-Hydroxyestrone  (cytosol)
   Evidence: PMID 10337002, 12038704

6. Unspecific Monooxygenase, EC 1.14.14.1
   Oxygen + H+ + NADPH + Estrone → H2O + NADP+ + 16Alpha-Hydroxyestrone  (endoplasmic reticulum)
   Genes: CYP1A1 or CYP1A2 or CYP2E1 or CYP3A4 or CYP2C8 or CYP2D6 or CYP2A6 or CYP19A1 or CYP2C9 or CYP4B1 or CYP2B6 or CYP3A5 or CYP2A7 or CYP3A7 or CYP2F1 or CYP2C18 or CYP2J2 or CYP4F8 or CYP1B1 or CYP2A13 or CYP4Z1 or CYP4X1 or CYP2S1 or CYP3A43 or CYP4F11 or CYP4F12
   Evidence: PMID 10337002, 12038704

7. Unspecific Monooxygenase, EC 1.14.14.1
   Oxygen + H+ + NADPH + Estradiol → H2O + NADP+ + 2-Hydroxyestradiol  (cytosol)
   Evidence: PMID 9380738

8. Catechol O-Methyltransferase, EC 2.1.1.6
   S-Adenosyl-L-Methionine + 2-Hydroxyestradiol → H+ + S-Adenosyl-L-Homocysteine + 2-Methoxyestradiol-17Beta  (cytosol)
   Evidence: PMID 11559542

9. Steroid 17Alpha-Monooxygenase, EC 1.14.99.9
   Oxygen + H+ + NADPH + Pregnenolone → H2O + NADP+ + 17Alpha-Hydroxypregnenolone  (cytosol)
   Genes: CYP17A1
   Evidence: PMID 10406467

10. 17Alpha-Hydroxypregnenolone Acetaldehyde-Lyase, EC 4.1.2.30
   Oxygen + 2 H+ + 2 NADPH + 17Alpha-Hydroxypregnenolone → 2 H2O + 2 NADP+ + Acetaldehyde + 3Beta-Hydroxyandrost-5-En-17-One  (cytosol)
   Genes: CYP17A1
   Evidence: PMID 10406467, 9536209
   KEGG R08516

11. 3Beta-Hydroxy-Delta5-Steroid Dehydrogenase, EC 1.1.1.145
   NAD+ + 3Beta-Hydroxyandrost-5-En-17-One → H+ + NADH + Androst-5-Ene-3,17-Dione  (cytosol)
   Genes: HSD3B1 or HSD3B2

12. Steroid Delta-Isomerase, EC 5.3.3.1
   H+ + NAD+ + Androst-5-Ene-3,17-Dione → NADH + Androst-4-Ene-3,17-Dione  (cytosol)
   Genes: HSD3B1 or HSD3B2
   Evidence: PMID 2243100, 9536209

13. Delta4-3-Oxosteroid 5Beta-Reductase, EC 1.3.1.3, 1.3.99.6
   H+ + NADPH + Androst-4-Ene-3,17-Dione ⇌ NADP+ + 5Alpha-Androstane-3,17-Dione  (cytosol)
   Genes: AKR1D1
   KEGG R01835

14. 3 (Or 17)Alpha-Hydroxysteroid Dehydrogenase, EC 1.1.1.209, 1.1.1.213, 1.1.1.50
   H+ + NADH + 5Alpha-Androstane-3,17-Dione → NAD+ + Androsterone  (cytosol)
   Genes: AKR1C2 or AKR1C1 or AKR1C3 or AKR1C4
   KEGG R02476

15. Steryl-Sulfatase, EC 3.1.6.2
   H+ + Androsterone + Sulfate ⇌ H2O + Androsterone Sulfate  (cytosol)
   Genes: STS
   Evidence: PMID 2969800
   Note: IT - fixed proton

16. 3 (Or 17)Alpha-Hydroxysteroid Dehydrogenase, EC 1.1.1.209, 1.1.1.213, 1.1.1.50
   H+ + NADPH + 5Alpha-Androstane-3,17-Dione → NADP+ + Androsterone  (cytosol)
   Genes: AKR1C2 or AKR1C1 or AKR1C3 or AKR1C4
   KEGG R02477

17. Alcohol Sulfotransferase, EC 2.8.2.2
   3'-Phosphoadenylyl Sulfate + 17Alpha-Hydroxypregnenolone → H+ + Adenosine 3,5-Bismonophosphate + 17Alpha-Hydroxypregnenolone Sulfate  (cytosol)
   Genes: SULT2B1
   Evidence: PMID 1606923, 10049998

18. 3Beta-Hydroxy-Delta5-Steroid Dehydrogenase, EC 1.1.1.145
   NAD+ + 17Alpha-Hydroxypregnenolone → H+ + NADH + Pregn-5-Ene-3,20-Dione-17-Ol  (cytosol)
   Genes: HSD3B1 or HSD3B2
   Evidence: PMID 2243100, 2770297, 1944309, 12832414

19. Steroid Delta-Isomerase, EC 5.3.3.1
   Pregn-5-Ene-3,20-Dione-17-Ol → 17Alpha-Hydroxyprogesterone  (cytosol)
   Genes: HSD3B1 or HSD3B2
   Evidence: PMID 2243100

20. 3Beta-Hydroxy-Delta5-Steroid Dehydrogenase, EC 1.1.1.145
   NAD+ + 3Beta-Hydroxyandrost-5-En-17-One → H+ + NADH + Androst-5-Ene-3,17-Dione  (endoplasmic reticulum)
   Genes: HSD3B1 or HSD3B2

21. Steroid Delta-Isomerase, EC 5.3.3.1
   H+ + NAD+ + Androst-5-Ene-3,17-Dione → NADH + Androst-4-Ene-3,17-Dione  (endoplasmic reticulum)
   Genes: HSD3B1 or HSD3B2
   Evidence: PMID 2243100, 9536209

22. 3-Oxo-5Alpha-Steroid 4-Dehydrogenase (NADP+), EC 1.3.1.22
   H+ + NADPH + Testosterone → NADP+ + 17Beta-Hydroxy-5Alpha-Androstan-3-One  (cytosol)
   Genes: SRD5A2 or SRD5A3 or SRD5A1
   Evidence: PMID 2339109, 1944596, 9208814, 17986282, 9536209

23. 3Alpha-Hydroxysteroid 3-Dehydrogenase (Si-Specific), EC 1.1.1.50
   H+ + NADPH + 17Beta-Hydroxy-5Alpha-Androstan-3-One → NADP+ + 5Alpha-Androstane-3Alpha,17Beta-Diol  (cytosol)
   Evidence: PMID 10487690, 11134149

24. Steryl-Sulfatase, EC 3.1.6.2
   H+ + 17Beta-Hydroxy-5Alpha-Androstan-3-One + Sulfate ⇌ H2O + 5Alpha-Dihydrotestosterone Sulfate  (cytosol)
   Genes: STS
   Evidence: PMID 11886493
   Note: IT - fixed proton

25. Unspecific Monooxygenase, EC 1.14.14.1
   Oxygen + 2 H+ + Testosterone → H2O + W Hydroxy Testosterone  (cytosol)
   Genes: CYP3A43 or CYP2D6 or CYP3A5 or CYP2C18 or CYP2E1 or CYP2J2 or CYP19A1 or CYP1B1 or CYP2C9 or CYP2C8 or CYP1A1 or CYP1A2 or CYP4B1 or CYP2U1 or CYP3A4 or CYP3A7 or CYP2C19 or CYP2S1 or CYP4F11 or CYP4Z1 or CYP4F12 or CYP4X1 or CYP4F8 or CYP2B6 or CYP2F1 or CYP2A13 or CYP2A7 or CYP2A6

26. Peroxidase, EC 1.11.1.7, 1.11.1.8, 1.11.2.2
   2 H2O + 17Beta-Estradiol-3,4-Semiquinone ⇌ Hydrogen Peroxide + 4-Hydroxyestradiol  (lysosome)
   Genes: MPO or TPO or PRDX6 or LPO or EPX

Genes: CYP1A1, CYP1A2, CYP2E1, CYP3A4, CYP2C8, CYP2D6, CYP2A6, CYP19A1, CYP2C9, CYP4B1, CYP2B6, CYP3A5, CYP2A7, CYP3A7, CYP2F1, CYP2C18, CYP2J2, CYP4F8, CYP1B1, CYP2A13, CYP4Z1, CYP4X1, CYP2S1, CYP3A43, CYP4F11, CYP4F12, STS, CYP17A1, SULT2B1, HSD3B1, HSD3B2, SRD5A2, SRD5A3, SRD5A1, AKR1D1, AKR1C2, AKR1C1, AKR1C3, AKR1C4, CYP2U1, CYP2C19, MPO, TPO, PRDX6, LPO, EPX

Subsystem: Androgen and estrogen synthesis and metabolism